poly(glycerol phosphate) wall teichoic acid biosynthesis in an organism or community that the file does not name
Subsystem of Oscillatoria-nigro-viridis (paromita98/RECONSTRUCTION-OF-GENOME-SCALE-METABOLIC-MODEL), a genome-scale metabolic model of an organism or community that the file does not name. It holds 4 reactions and 10 genes.

1. ATP phosphohydrolase (protein-secreting), EC 7.1.2.2, 3.6.3.14
   H2O + ATP -> Phosphate + H+ + ADP  (cytosol)
   Genes: (NC_019729_1_1818653_1817271 and NC_019729_1_2133507_2134922) or NC_019729_1_2067097_2065625 or NC_019729_1_3530914_3530168 or NC_019729_1_3712547_3711777 or NC_019729_1_4109895_4111391 or NC_019729_1_4946256_4947989 or NC_019729_1_5231534_5232694 or NC_019729_1_5794789_5793719
   KEGG R00086; MetaNetX MNXR96131

2. UDP-N-acetyl-D-glucosamine 2-epimerase, EC 5.1.3.14
   H2O + UDP-N-acetylglucosamine -> UDP + N-Acetyl-D-mannosamine  (cytosol)
   Genes: NC_019729_1_2467256_2468347
   KEGG R00414; MetaNetX MNXR105025

3. UDP-N-acetyl-D-glucosamine 2-epimerase, EC 5.1.3.14
   UDP-N-acetylglucosamine <-> UDP-N-acetyl-D-mannosamine  (cytosol)
   Genes: NC_019729_1_2467256_2468347
   MetaNetX MNXR105024

4. N-acetyl-D-mannosamine N-acetylmannosaminohydrolase, EC 5.1.3.14
   H2O + UDP-N-acetyl-D-mannosamine -> UDP + N-Acetyl-D-mannosamine  (cytosol)
   Genes: NC_019729_1_2467256_2468347
   MetaNetX MNXR107680